Cardiolipin Biosynthesis CL(18:3(9Z,12Z,15Z)/18:3(9Z,12Z,15Z)/20:0/20:1(13Z)) (SMP0082115, PW083131)

Organism: Arabidopsis thaliana
Category: Metabolic

Summary:
Cardiolipin (CL) is an important component of the inner mitochondrial membrane, and it is essential for the optimal function of numerous enzymes that are involved in mitochondrial energy metabolism (Wikipedia). Cardiolipin biosynthesis occurs mainly in the mitochondria. All membrane-localized enzymes are coloured dark green in the image. First, dihydroxyacetone phosphate (or glycerone phosphate) from glycolysis is used by the chloroplastic enzyme glycerol-3-phosphate dehydrogenase [NAD(+)] to synthesize sn-glycerol 3-phosphate. Second, the mitochondrial enzyme glycerol-3-phosphate acyltransferase esterifies an acyl-group to the sn-1 position of sn-glycerol 3-phosphate to form 1-acyl-sn-glycerol 3-phosphate (lysophosphatidic acid or LPA). Third, the enzyme 1-acyl-sn-glycerol-3-phosphate acyltransferase converts LPA into phosphatidic acid (PA or 1,2-diacyl-sn-glycerol 3-phosphate) by esterifying an acyl-group to the sn-2 position of the glycerol backbone. PA is then transferred to the inner mitochondrial membrane to continue cardiolipin synthesis. Fourth, magnesium-dependent phosphatidate cytidylyltransferase catalyzes the conversion of PA into CDP-diacylglycerol. Fifth, CDP-diacylglycerol--glycerol-3-phosphate 3-phosphatidyltransferase synthesizes phosphatidylglycerophosphate (PGP). Sixth, phosphatidylglycerophosphatase and protein-tyrosine phosphatase dephosphorylates PGP to form phosphatidylglycerol (PG). Last, cardiolipin synthase catalyzes the synthesis of cardiolipin by transferring a phosphatidyl group from a second CDP-diacylglycerol to PG. It requires a divalent metal cation cofactor.

Steps:
1. NADH + Dihydroxyacetone phosphate + Hydrogen Ion => NAD + Glycerol 3-phosphate; catalysed by Glycerol-3-phosphate dehydrogenase [NAD(+)], chloroplastic (DHAPRD)
2. alpha-Linolenoyl-CoA + Glycerol 3-phosphate => Coenzyme A + LPA(18:3(9Z,12Z,15Z)/0:0); catalysed by glycerol-3-phosphate acyltransferase 1 (GPAT1)
3. alpha-Linolenoyl-CoA + LPA(18:3(9Z,12Z,15Z)/0:0) => Coenzyme A + PA(18:3(9Z,12Z,15Z)/18:3(9Z,12Z,15Z)); catalysed by 1-acyl-sn-glycerol-3-phosphate acyltransferase 3 (LPAT3)
4. Transport: PA(18:3(9Z,12Z,15Z)/18:3(9Z,12Z,15Z)) [Mitochondrial Outer Membrane] => PA(18:3(9Z,12Z,15Z)/18:3(9Z,12Z,15Z)) [Mitochondrial Inner Membrane]
5. Cytidine triphosphate + PA(18:3(9Z,12Z,15Z)/18:3(9Z,12Z,15Z)) => CDP-DG(18:3(9Z,12Z,15Z)/18:3(9Z,12Z,15Z)) + Pyrophosphate; catalysed by Phosphatidate cytidylyltransferase 1 (CDS1); EC 2.7.7.41
6. CDP-DG(18:3(9Z,12Z,15Z)/18:3(9Z,12Z,15Z)) + Glycerol 3-phosphate => Cytidine monophosphate + PGP(18:3(9Z,12Z,15Z)/18:3(9Z,12Z,15Z)); catalysed by CDP-diacylglycerol--glycerol-3-phosphate 3-phosphatidyltransferase 1, chloroplastic (PGP1); EC 2.7.8.5
7. Water + PGP(18:3(9Z,12Z,15Z)/18:3(9Z,12Z,15Z)) => PG(18:3(9Z,12Z,15Z)/18:3(9Z,12Z,15Z)) + Phosphate; catalysed by Putative dual specificity protein phosphatase DSP8 (AT2G35680)
8. PG(18:3(9Z,12Z,15Z)/18:3(9Z,12Z,15Z)) + CDP-DG(20:0/20:1(13Z)) => Cytidine monophosphate + CL(18:3(9Z,12Z,15Z)/18:3(9Z,12Z,15Z)/20:0/20:1(13Z)); catalysed by Cardiolipin synthase (CMP-forming), mitochondrial (CLS)

Linked pathways:
Glycolysis via Dihydroxyacetone phosphate

Proteins:
Cardiolipin synthase (CMP-forming), mitochondrial (CLS, Q93YW7); Phosphatidate cytidylyltransferase 1 (CDS1, O04928); 1-acyl-sn-glycerol-3-phosphate acyltransferase 3 (LPAT3, Q9SYC8); Putative dual specificity protein phosphatase DSP8 (AT2G35680, Q9ZQP1); glycerol-3-phosphate acyltransferase 1 (GPAT1, Q9SHJ5); CDP-diacylglycerol--glycerol-3-phosphate 3-phosphatidyltransferase 1, chloroplastic (PGP1, O80952); Glycerol-3-phosphate dehydrogenase [NAD(+)] 1, chloroplastic (DHAPRD, Q9SCX9)

Metabolites:
CDP-DG(18:3(9Z,12Z,15Z)/18:3(9Z,12Z,15Z)); CDP-DG(20:0/20:1(13Z)); CL(18:3(9Z,12Z,15Z)/18:3(9Z,12Z,15Z)/20:0/20:1(13Z)); Coenzyme A; Cytidine monophosphate; Cytidine triphosphate; Dihydroxyacetone phosphate; Glycerol 3-phosphate; Hydrogen Ion; LPA(18:3(9Z,12Z,15Z)/0:0); NAD; NADH; PA(18:3(9Z,12Z,15Z)/18:3(9Z,12Z,15Z)); PG(18:3(9Z,12Z,15Z)/18:3(9Z,12Z,15Z)); PGP(18:3(9Z,12Z,15Z)/18:3(9Z,12Z,15Z)); Phosphate; Pyrophosphate; Water; alpha-Linolenoyl-CoA